Pathway: Riboflavin metabolism - Streptococcus suis ST3 (serotype 3)
KEGG pathway sst00740
Organism: Streptococcus suis ST3 (serotype 3) (Prokaryotes > Bacteria > Bacilli > Streptococcus)
Genes are placed on KEGG's reference pathway by orthology. The organism may not use every step.
Class: Metabolism > Metabolism of cofactors and vitamins

[Reactions]
5-Amino-6-(5'-phospho-D-ribitylamino)uracil => 5-Amino-6-(1-D-ribitylamino)uracil. 5-Amino-6-(5'-phospho-D-ribitylamino)uracil + H2O <=> 5-Amino-6-(1-D-ribitylamino)uracil + Orthophosphate (R07280, EC 3.1.3.104). Catalysed by 5-amino-6-(5-phospho-D-ribitylamino)uracil phosphatase: SSUST3_1618.
Riboflavin => FMN. ATP + Riboflavin <=> ADP + FMN (R00549, EC 2.7.1.26). Catalysed by riboflavin kinase / FMN adenylyltransferase: SSUST3_1137.
FMN => FAD. ATP + FMN <=> Diphosphate + FAD (R00161, EC 2.7.7.2). Catalysed by riboflavin kinase / FMN adenylyltransferase: SSUST3_1137.
Dimethylallyl diphosphate => Dimethylallyl phosphate. Dimethylallyl diphosphate + H2O <=> Dimethylallyl phosphate + Orthophosphate (R12896, EC 3.6.1.-). Catalysed by ADP-ribose diphosphatase: SSUST3_1427.
